One subsystem of AGORA2 Escherichia coli M863, a genome-scale metabolic model of Escherichia coli M863, version 2.01: 14 reactions and 3 genes.

1. Dihydrouracil Dehydrogenase (NADP) (5,6-dihydro-fluorouracil)
   5,6-Dihydro-5-fluorouracil + NADP+ <=> 5-Fluorouracil + H+ + NADPH  (cytosol)
   Genes: 656420.3.615_36.peg

2. 5-aminosalicylic acid acetylation
   5-Aminosalicylic Acid (Mesalamine) + Acetyl-CoA => N-Acetyl-5-Aminosalicylic Acid + CoA  (cytosol)
   Genes: 656420.3.4625_48.peg

3. Glycerone Phosphate Phosphohydrolase (Fostamatinib), periplasmatic
   O2 [periplasm] + R788 (Fostamatinib) [periplasm] => CO2 [periplasm] + H+ [cytosol] + phosphate [cytosol] + R406 [periplasm]

4. Chloramphenicol Microbiota nitroreduction, periplasmatic
   Chloramphenicol [periplasm] + H+ [cytosol] + NADPH [cytosol] <=> H2O [cytosol] + NADP+ [cytosol] + Nitrosochloramphenicol [periplasm]

5. Cytochrome Cbb3 oxidase (Ubiquinol), periplasmatic
   4 H+ [cytosol] + 0.5 O2 [cytosol] + Ubiquinol-8 [cytosol] => H2O [cytosol] + 4 H+ [periplasm] + Ubiquinone-8 [cytosol]

6. Clonazepam Microbiota nitroreduction, periplasmatic
   Clonazepam [periplasm] + 3 H+ [cytosol] + 3 NADPH [cytosol] <=> 7-Aminoclonazepam [periplasm] + 2 H2O [cytosol] + 3 NADP+ [cytosol]

7. Cytosine Deaminase (5-Fluorocytosine)
   5-Fluorocytosine + H2O + H+ => 5-Fluorouracil + Ammonium  (cytosol)
   Genes: 656420.3.3517.peg

8. Cytosine Deaminase (5-Fluorocytosine), periplasmatic
   5-Fluorocytosine + H2O + H+ => 5-Fluorouracil + Ammonium  (periplasm)

9. H+/K+ Gastric/Non-Gastric P-ATPase And ABC ATPase, periplasmatic, EC 3.6.3.10, 3.6.3.12
   ATP [cytosol] + H2O [cytosol] + potassium [periplasm] => ADP [cytosol] + H+ [periplasm] + potassium [cytosol] + phosphate [cytosol]

10. 5-aminosalicylic acid acetylation
   Acetyl-CoA + Isoniazid <=> N-Acetylisoniazid + CoA  (cytosol)
   Genes: 656420.3.4625_48.peg

11. Nitrazepam Microbiota nitroreduction, periplasmatic
   3 H+ [periplasm] + 3 NADPH [cytosol] + Nitrazepam, Benzalin, Neozepam [periplasm] <=> 7-Amino Nitrozepam [periplasm] + 2 H2O [periplasm] + 3 NADP+ [cytosol]

12. Selenate reductase (2-demethylmenaquinone), periplasmatic
   2-Demethylmenaquinol 8 [cytosol] + selenate [periplasm] => 2-Demethylmenaquinone 8 [cytosol] + H2O [periplasm] + selenite [periplasm]

13. Selenate reductase (Menaquinol), periplasmatic
   Menaquinol 8 [cytosol] + selenate [periplasm] => H2O [periplasm] + Menaquinone 8 [cytosol] + selenite [periplasm]

14. NAD(P) transhydrogenase, periplasmatic, EC 1.6.1.1
   2 H+ [periplasm] + NADH [cytosol] + NADP+ [cytosol] => 2 H+ [cytosol] + NAD+ [cytosol] + NADPH [cytosol]

Subsystem: Drug metabolism